Lysine biosynthesis - Streptococcus constellatus subsp. pharyngis C1050
KEGG pathway scg00300
Organism: Streptococcus constellatus subsp. pharyngis C1050 (Prokaryotes > Bacteria > Bacilli > Streptococcus)
Derived from the reference map by orthology, which does not show that the pathway is active here.
Class: Metabolism > Amino acid metabolism

Reactions:
  L-Aspartate => 4-Phospho-L-aspartate. ATP + L-Aspartate <=> ADP + 4-Phospho-L-aspartate (R00480, EC 2.7.2.4). Catalysed by aspartate kinase: lysC (SCI_0313).
  4-Phospho-L-aspartate => L-Aspartate 4-semialdehyde. L-Aspartate 4-semialdehyde + Orthophosphate + NADP+ <=> 4-Phospho-L-aspartate + NADPH + H+ (R02291, EC 1.2.1.11). Catalysed by aspartate-semialdehyde dehydrogenase: asd (SCI_0754).
  N-Acetyl-L-2-amino-6-oxopimelate => N6-Acetyl-LL-2,6-diaminoheptanedioate. N6-Acetyl-LL-2,6-diaminoheptanedioate + 2-Oxoglutarate <=> N-Acetyl-L-2-amino-6-oxopimelate + L-Glutamate (R04467, EC 2.6.1.-). Catalysed by aminotransferase: araT (SCI_0042).
  N-Succinyl-LL-2,6-diaminoheptanedioate => LL-2,6-Diaminoheptanedioate. N-Succinyl-LL-2,6-diaminoheptanedioate + H2O <=> Succinate + LL-2,6-Diaminoheptanedioate (R02734, EC 3.5.1.18). Catalysed by succinyl-diaminopimelate desuccinylase: SCI_1551.
  UDP-N-acetylmuramoyl-L-alanyl-gamma-D-glutamyl-meso-2,6-diaminopimelate => UDP-N-acetylmuramoyl-L-alanyl-D-glutamyl-6-carboxy-L-lysyl-D-alanyl-D-alanine. ATP + UDP-N-acetylmuramoyl-L-alanyl-gamma-D-glutamyl-meso-2,6-diaminopimelate + D-Alanyl-D-alanine <=> ADP + Orthophosphate + UDP-N-acetylmuramoyl-L-alanyl-D-glutamyl-6-carboxy-L-lysyl-D-alanyl-D-alanine (R04617, EC 6.3.2.10). Catalysed by UDP-N-acetylmuramoyl-tripeptide--D-alanyl-D-alanine ligase: murF (SCI_1427).
  L-Homoserine <=> L-Aspartate 4-semialdehyde. L-Homoserine + NAD+ <=> L-Aspartate 4-semialdehyde + NADH + H+ (R01773, EC 1.1.1.3). Catalysed by homoserine dehydrogenase: hom (SCI_0773).
  L-Homoserine <=> L-Aspartate 4-semialdehyde. L-Homoserine + NADP+ <=> L-Aspartate 4-semialdehyde + NADPH + H+ (R01775, EC 1.1.1.3). Catalysed by homoserine dehydrogenase: hom.
